A KEGG organism pathway
Organism: Listeria monocytogenes HCC23 (serotype 4a) (Prokaryotes > Bacteria > Bacilli > Listeria)
Derived from the reference map by orthology, which does not show that the pathway is active here.

## Reactions
  UDP-N-acetyl-alpha-D-glucosamine => UDP-N-acetyl-3-(1-carboxyvinyl)-D-glucosamine. Phosphoenolpyruvate + UDP-N-acetyl-alpha-D-glucosamine <=> UDP-N-acetyl-3-(1-carboxyvinyl)-D-glucosamine + Orthophosphate (R00660, EC 2.5.1.7). Catalysed by UDP-N-acetylglucosamine 1-carboxyvinyltransferase: murA (LMHCC_0046), murA (LMHCC_0072).
  UDP-N-acetyl-3-(1-carboxyvinyl)-D-glucosamine => UDP-N-acetylmuramate. UDP-N-acetylmuramate + NAD+ <=> UDP-N-acetyl-3-(1-carboxyvinyl)-D-glucosamine + NADH + H+ (R03191, EC 1.3.1.98). Catalysed by UDP-N-acetylmuramate dehydrogenase: murB (LMHCC_1148).
  UDP-N-acetylmuramate => UDP-N-acetylmuramoyl-L-alanine. ATP + UDP-N-acetylmuramate + L-Alanine <=> ADP + Orthophosphate + UDP-N-acetylmuramoyl-L-alanine (R03193, EC 6.3.2.8). Catalysed by UDP-N-acetylmuramate--alanine ligase: murC (LMHCC_0958).
  UDP-N-acetylmuramoyl-L-alanine => UDP-N-acetylmuramoyl-L-alanyl-D-glutamate. ATP + UDP-N-acetylmuramoyl-L-alanine + D-Glutamate <=> ADP + Orthophosphate + UDP-N-acetylmuramoyl-L-alanyl-D-glutamate (R02783, EC 6.3.2.9). Catalysed by UDP-N-acetylmuramoylalanine--D-glutamate ligase: murD (LMHCC_0526).
  UDP-N-acetylmuramoyl-L-alanyl-gamma-D-glutamyl-L-lysine + D-Alanyl-D-alanine => UDPMurNAc(oyl-L-Ala-D-gamma-Glu-L-Lys-D-Ala-D-Ala). ATP + UDP-N-acetylmuramoyl-L-alanyl-gamma-D-glutamyl-L-lysine + D-Alanyl-D-alanine <=> ADP + Orthophosphate + UDPMurNAc(oyl-L-Ala-D-gamma-Glu-L-Lys-D-Ala-D-Ala) (R04573, EC 6.3.2.10). Catalysed by UDP-N-acetylmuramoyl-tripeptide--D-alanyl-D-alanine ligase: LMHCC_1772.
  UDPMurNAc(oyl-L-Ala-D-gamma-Glu-L-Lys-D-Ala-D-Ala) + di-trans,poly-cis-Undecaprenyl phosphate => MurAc(oyl-L-Ala-D-gamma-Glu-L-Lys-D-Ala-D-Ala)-diphospho-undecaprenol. UDPMurNAc(oyl-L-Ala-D-gamma-Glu-L-Lys-D-Ala-D-Ala) + di-trans,poly-cis-Undecaprenyl phosphate <=> UMP + MurAc(oyl-L-Ala-D-gamma-Glu-L-Lys-D-Ala-D-Ala)-diphospho-undecaprenol (R05629, EC 2.7.8.13). Catalysed by phospho-N-acetylmuramoyl-pentapeptide-transferase: mraY (LMHCC_0524).
  MurAc(oyl-L-Ala-D-gamma-Glu-L-Lys-D-Ala-D-Ala)-diphospho-undecaprenol => Undecaprenyl-diphospho-N-acetylmuramoyl-(N-acetylglucosamine)-L-alanyl-gamma-D-glutamyl-L-lysyl-D-alanyl-D-alanine. MurAc(oyl-L-Ala-D-gamma-Glu-L-Lys-D-Ala-D-Ala)-diphospho-undecaprenol + UDP-N-acetyl-alpha-D-glucosamine <=> Undecaprenyl-diphospho-N-acetylmuramoyl-(N-acetylglucosamine)-L-alanyl-gamma-D-glutamyl-L-lysyl-D-alanyl-D-alanine + UDP (R05662, EC 2.4.1.227). Catalysed by UDP-N-acetylglucosamine--N-acetylmuramyl-(pentapeptide) pyrophosphoryl-undecaprenol N-acetylglucosamine transferase: murG (LMHCC_0527).
  UDP-N-acetylmuramoyl-L-alanyl-D-glutamate => UDP-N-acetylmuramoyl-L-alanyl-gamma-D-glutamyl-meso-2,6-diaminopimelate. ATP + UDP-N-acetylmuramoyl-L-alanyl-D-glutamate + meso-2,6-Diaminoheptanedioate <=> ADP + Orthophosphate + UDP-N-acetylmuramoyl-L-alanyl-gamma-D-glutamyl-meso-2,6-diaminopimelate (R02788, EC 6.3.2.13). Catalysed by UDP-N-acetylmuramoyl-L-alanyl-D-glutamate--2,6-diaminopimelate ligase: LMHCC_0522.
  UDP-N-acetylmuramoyl-L-alanyl-gamma-D-glutamyl-meso-2,6-diaminopimelate + D-Alanyl-D-alanine => UDP-N-acetylmuramoyl-L-alanyl-D-glutamyl-6-carboxy-L-lysyl-D-alanyl-D-alanine. ATP + UDP-N-acetylmuramoyl-L-alanyl-gamma-D-glutamyl-meso-2,6-diaminopimelate + D-Alanyl-D-alanine <=> ADP + Orthophosphate + UDP-N-acetylmuramoyl-L-alanyl-D-glutamyl-6-carboxy-L-lysyl-D-alanyl-D-alanine (R04617, EC 6.3.2.10). Catalysed by UDP-N-acetylmuramoyl-tripeptide--D-alanyl-D-alanine ligase: LMHCC_1772.
  UDP-N-acetylmuramoyl-L-alanyl-D-glutamyl-6-carboxy-L-lysyl-D-alanyl-D-alanine + di-trans,poly-cis-Undecaprenyl phosphate => Undecaprenyl-diphospho-N-acetylmuramoyl-L-alanyl-D-glutamyl-meso-2,6-diaminopimeloyl-D-alanyl-D-alanine. UDP-N-acetylmuramoyl-L-alanyl-D-glutamyl-6-carboxy-L-lysyl-D-alanyl-D-alanine + di-trans,poly-cis-Undecaprenyl phosphate <=> UMP + Undecaprenyl-diphospho-N-acetylmuramoyl-L-alanyl-D-glutamyl-meso-2,6-diaminopimeloyl-D-alanyl-D-alanine (R05630, EC 2.7.8.13). Catalysed by phospho-N-acetylmuramoyl-pentapeptide-transferase: mraY.
  Undecaprenyl-diphospho-N-acetylmuramoyl-L-alanyl-D-glutamyl-meso-2,6-diaminopimeloyl-D-alanyl-D-alanine => Undecaprenyl-diphospho-N-acetylmuramoyl-(N-acetylglucosamine)-L-alanyl-D-glutamyl-meso-2,6-diaminopimeloyl-D-alanyl-D-alanine. Undecaprenyl-diphospho-N-acetylmuramoyl-L-alanyl-D-glutamyl-meso-2,6-diaminopimeloyl-D-alanyl-D-alanine + UDP-N-acetyl-alpha-D-glucosamine <=> Undecaprenyl-diphospho-N-acetylmuramoyl-(N-acetylglucosamine)-L-alanyl-D-glutamyl-meso-2,6-diaminopimeloyl-D-alanyl-D-alanine + UDP (R05032, EC 2.4.1.227). Catalysed by UDP-N-acetylglucosamine--N-acetylmuramyl-(pentapeptide) pyrophosphoryl-undecaprenol N-acetylglucosamine transferase: murG.
  UDP-N-acetyl-3-(1-carboxyvinyl)-D-glucosamine => UDP-N-acetylmuramate. UDP-N-acetylmuramate + NADP+ <=> UDP-N-acetyl-3-(1-carboxyvinyl)-D-glucosamine + NADPH + H+ (R03192, EC 1.3.1.98). Catalysed by UDP-N-acetylmuramate dehydrogenase: murB.
  D-Alanine <=> D-Alanyl-D-alanine. ATP + 2 D-Alanine <=> ADP + Orthophosphate + D-Alanyl-D-alanine (R01150, EC 6.3.2.4). Catalysed by D-alanine-D-alanine ligase: LMHCC_1773.
  di-trans,poly-cis-Undecaprenol => di-trans,poly-cis-Undecaprenyl phosphate. ATP + di-trans,poly-cis-Undecaprenol <=> ADP + di-trans,poly-cis-Undecaprenyl phosphate (R05626, EC 2.7.1.66). Catalysed by undecaprenol kinase: LMHCC_1106.
  trans,trans-Farnesyl diphosphate => di-trans,poly-cis-Undecaprenyl diphosphate. trans,trans-Farnesyl diphosphate + 8 Isopentenyl diphosphate <=> di-trans,poly-cis-Undecaprenyl diphosphate + 8 Diphosphate (R06447, EC 2.5.1.31). Catalysed by undecaprenyl diphosphate synthase: uppS (LMHCC_1255).
  di-trans,poly-cis-Undecaprenyl diphosphate => di-trans,poly-cis-Undecaprenyl phosphate. di-trans,poly-cis-Undecaprenyl diphosphate + H2O <=> di-trans,poly-cis-Undecaprenyl phosphate + Orthophosphate (R05627, EC 3.6.1.27). Catalysed by undecaprenyl-diphosphatase: LMHCC_0940, LMHCC_0543.

## Other genes on the map
  LMHCC_0665: penicillin-binding protein 1A/1B (PBP1) [K05366; EC 2.4.99.28, 3.4.16.4]
  LMHCC_0313: penicillin-binding protein 1F (PBP-1F) [K12555; EC 2.4.99.28, 3.4.16.4]
  LMHCC_0521: penicillin-binding protein 2B (PBP-2B) [K08724]
  LMHCC_1130: penicillin-binding Protein dimerisation domain family [K21465]
  LMHCC_2773: D-alanyl-D-alanine carboxypeptidase DacA (DD-peptidase) (DD-carboxypeptidase) (CPase) (Penicillin-binding protein5) (PBP-5) [K07258; EC 3.4.16.4]
  LMHCC_0701: D-alanyl-D-alanine carboxypeptidase family protein [K07260; EC 3.4.17.14]

## Compounds on the reference map, across all species
UDP-N-acetyl-alpha-D-glucosamine; D-Alanine; trans,trans-Farnesyl diphosphate; UDP-N-acetylmuramoyl-L-alanyl-D-glutamate; D-Alanyl-D-alanine; UDP-N-acetylmuramate; UDP-N-acetylmuramoyl-L-alanine; di-trans,poly-cis-Undecaprenyl diphosphate; UDP-N-acetyl-3-(1-carboxyvinyl)-D-glucosamine; UDPMurNAc(oyl-L-Ala-D-gamma-Glu-L-Lys-D-Ala-D-Ala); MurAc(oyl-L-Ala-D-gamma-Glu-L-Lys-D-Ala-D-Ala)-diphospho-undecaprenol; UDP-N-acetylmuramoyl-L-alanyl-gamma-D-glutamyl-meso-2,6-diaminopimelate; UDP-N-acetylmuramoyl-L-alanyl-D-glutamyl-6-carboxy-L-lysyl-D-alanyl-D-alanine; UDP-N-acetylmuramoyl-L-alanyl-gamma-D-glutamyl-L-lysine; Undecaprenyl-diphospho-N-acetylmuramoyl-(N-acetylglucosamine)-L-alanyl-gamma-D-glutamyl-L-lysyl-D-alanyl-D-alanine; Undecaprenyl-diphospho-N-acetylmuramoyl-(N-acetylglucosamine)-L-alanyl-D-isoglutaminyl-L-lysyl-D-alanyl-D-alanine; Undecaprenyl-diphospho-N-acetylmuramoyl-(N-acetylglucosamine)-L-alanyl-D-isoglutaminyl-L-lysyl-(glycyl)5-D-alanyl-D-alanine; Crosslinked peptidoglycan; Undecaprenyl-diphospho-N-acetylmuramoyl-L-alanyl-D-glutamyl-meso-2,6-diaminopimeloyl-D-alanyl-D-alanine; Undecaprenyl-diphospho-N-acetylmuramoyl-(N-acetylglucosamine)-L-alanyl-D-glutamyl-meso-2,6-diaminopimeloyl-D-alanyl-D-alanine; Undecaprenyl-diphospho-N-acetylmuramoyl-(N-acetylglucosamine)-L-alanyl-D-isoglutaminyl-L-lysyl-(glycyl)-D-alanyl-D-alanine; Undecaprenyl-diphospho-N-acetylmuramoyl-(N-acetylglucosamine)-L-alanyl-D-isoglutaminyl-L-lysyl-(glycyl)3-D-alanyl-D-alanine; Undecaprenyl-diphospho-N-acetylmuramoyl-(N-acetylglucosamine)-L-alanyl-gamma-D-glutamyl-L-lysyl-(L-alanyl-L-alanyl)-D-alanyl-D-alanine; Undecaprenyl-diphospho-N-acetylmuramoyl-(N-acetylglucosamine)-L-alanyl-gamma-D-glutamyl-L-lysyl-(L-alanyl)-D-alanyl-D-alanine; di-trans,poly-cis-Undecaprenyl phosphate; di-trans,poly-cis-Undecaprenol; UDP-N-acetyl-alpha-D-muramoyl-L-alanyl-L-glutamate

The pathway described above: Peptidoglycan biosynthesis - Listeria monocytogenes HCC23 (serotype 4a)
KEGG pathway lmh00550
Class: Metabolism > Glycan biosynthesis and metabolism

Peptidoglycan is a macromolecule made of long aminosugar strands cross-linked by short peptides. It forms the cell wall in bacteria surrounding the cytoplasmic membrane. The glycan strands are typically comprised of repeating N-acetylglucosamine (GlcNAc) and N-acetylmuramic acid (MurNAc) disaccharides. Each MurNAc is linked to a peptide of three to five amino acid residues. Disaccharide subunits are first assembled on the cytoplasmic side of the bacterial membrane on a polyisoprenoid anchor (lipid I and II). Polymerization of disaccharide subunits by transglycosylases and cross-linking of glycan strands by transpeptidases occur on the other side of the membrane. Bacterial cell wall biosynthesis inhibitors form a major class of antibiotics.

## Related pathways
  D-Amino acid metabolism; Amino sugar and nucleotide sugar metabolism; Terpenoid backbone biosynthesis
